Nostoc-punctiforme (paromita98/RECONSTRUCTION-OF-GENOME-SCALE-METABOLIC-MODEL): adenosine deoxyribonucleotides de novo biosynthesis
Organism: Nostoc punctiforme
12 reactions.

1. ATP:2'-deoxy-5-hydroxymethylcytidine-5'-diphosphate phosphotransferase (rxn00107_c0), EC 2.7.4.6
   ATP + 2'-Deoxy-5-hydroxymethylcytidine-5'-diphosphate <=> ADP + 2'-Deoxy-5-hydroxymethylcytidine-5'-triphosphate  (cytosol)
   KEGG R00139; MetaNetX MNXR106405

2. ATP:UDP phosphotransferase (rxn00117_c0), EC 2.7.4.6
   ATP + UDP <=> ADP + UTP  (cytosol)
   KEGG R00156; MetaNetX MNXR101935

3. ATP:GDP phosphotransferase (rxn00237_c0), EC 2.7.4.6
   ATP + GDP <=> ADP + GTP  (cytosol)
   KEGG R00330; MetaNetX MNXR96119

4. ATP:nucleoside-diphosphate phosphotransferase (rxn00238_c0), EC 2.7.4.6
   ATP + NDP <=> ADP + NTP  (cytosol)
   KEGG R00331; MetaNetX MNXR106478

5. ATP:CDP phosphotransferase (rxn00409_c0), EC 2.7.4.6
   ATP + CDP <=> ADP + CTP  (cytosol)
   KEGG R00570; MetaNetX MNXR101936

6. ATP:IDP phosphotransferase (rxn00515_c0), EC 2.7.4.6
   ATP + IDP <=> ADP + ITP  (cytosol)
   KEGG R00722; MetaNetX MNXR101941

7. ATP:dADP phosphotransferase (rxn00839_c0), EC 2.7.4.6
   ATP + dADP <=> ADP + dATP  (cytosol)
   KEGG R01137; MetaNetX MNXR101940

8. ATP:dGDP phosphotransferase (rxn01353_c0), EC 2.7.4.6
   ATP + dGDP <=> ADP + dGTP  (cytosol)
   KEGG R01857; MetaNetX MNXR96118

9. ATP:dTDP phosphotransferase (rxn01512_c0), EC 2.7.4.6
   ATP + dTDP <=> ADP + TTP  (cytosol)
   KEGG R02093; MetaNetX MNXR101937

10. ATP:dCDP phosphotransferase (rxn01673_c0), EC 2.7.4.6
   ATP + dCDP <=> ADP + dCTP  (cytosol)
   KEGG R02326; MetaNetX MNXR101939

11. ATP:dUDP phosphotransferase (rxn01678_c0), EC 2.7.4.6
   ATP + dUDP <=> ADP + dUTP  (cytosol)
   KEGG R02331; MetaNetX MNXR101938

12. ATP:dIDP phosphotransferase (rxn02517_c0), EC 2.7.4.6
   ATP + dIDP <=> ADP + dITP  (cytosol)
   KEGG R03530; MetaNetX MNXR101934